O-Antigen nucleotide sugar biosynthesis - Clostridium botulinum F 230613
KEGG pathway cbm00541
Organism: Clostridium botulinum F 230613 (Prokaryotes > Bacteria > Clostridia > Clostridium)
The steps and any description are KEGG's general ones. This genome's genes are matched to them by orthology.
Class: Metabolism > Glycan biosynthesis and metabolism

## UDP-ManNAc3NAcA biosynthesis, UDP-GlcNAc => UDP-ManNAc3NAcA (module M01035, partly present)
(1) UDP-N-acetyl-alpha-D-glucosamine => UDP-N-acetyl-2-amino-2-deoxy-D-glucuronate. UDP-N-acetyl-alpha-D-glucosamine + 2 NAD+ + H2O <=> UDP-N-acetyl-2-amino-2-deoxy-D-glucuronate + 2 NADH + 2 H+ (R00421, EC 1.1.1.136). Catalysed by UDP-N-acetyl-D-glucosamine dehydrogenase: CBF_3156.
(2) UDP-N-acetyl-2-amino-2-deoxy-D-glucuronate => UDP-2-acetamido-2-deoxy-alpha-D-ribo-hex-3-uluronate. UDP-N-acetyl-2-amino-2-deoxy-D-glucuronate + NAD+ <=> UDP-2-acetamido-2-deoxy-alpha-D-ribo-hex-3-uluronate + NADH + H+ (R10140, EC 1.1.1.335). Catalysed by UDP-N-acetyl-2-amino-2-deoxyglucuronate dehydrogenase: CBF_3155.
(3) UDP-2-acetamido-2-deoxy-alpha-D-ribo-hex-3-uluronate => UDP-2-acetamido-3-amino-2,3-dideoxy-alpha-D-glucuronate. Reaction R10141. No gene is listed for this step.
(4) UDP-2-acetamido-3-amino-2,3-dideoxy-alpha-D-glucuronate => UDP-2,3-diacetamido-2,3-dideoxy-alpha-D-glucuronate. Reaction R10100. No gene is listed for this step.
(5) UDP-2,3-diacetamido-2,3-dideoxy-alpha-D-glucuronate <=> UDP-2,3-diacetamido-2,3-dideoxy-alpha-D-mannuronate (R09600, EC 5.1.3.23). Catalysed by UDP-GlcNAc3NAcA epimerase: CBF_3148.

## dTDP-L-Rha biosynthesis, Glc-1P => dTDP-L-Rha (module M00793, partly present)
(1) D-Glucose 1-phosphate => dTDP-glucose. dTTP + D-Glucose 1-phosphate <=> Diphosphate + dTDP-glucose (R02328, EC 2.7.7.24). Catalysed by glucose-1-phosphate thymidylyltransferase: CBF_2101.
(2) dTDP-glucose => dTDP-4-oxo-6-deoxy-D-glucose. dTDP-glucose <=> dTDP-4-oxo-6-deoxy-D-glucose + H2O (R06513, EC 4.2.1.46). Catalysed by dTDP-glucose 4,6-dehydratase: CBF_2102.
(3) dTDP-4-oxo-6-deoxy-D-glucose => dTDP-4-dehydro-beta-L-rhamnose. Reaction R06514. No gene is listed for this step.
(4) dTDP-4-dehydro-beta-L-rhamnose => dTDP-L-rhamnose. Reaction R02777. No gene is listed for this step.

## Further reactions
GDP-4-dehydro-6-deoxy-D-mannose => GDP-4-amino-4,6-dideoxy-alpha-D-mannose. GDP-4-amino-4,6-dideoxy-alpha-D-mannose + 2-Oxoglutarate <=> GDP-4-dehydro-6-deoxy-D-mannose + L-Glutamate (R10460, EC 2.6.1.102). Catalysed by perosamine synthetase: CBF_2761.
UDP-N-acetyl-alpha-D-glucosamine <=> UDP-N-acetyl-D-mannosamine (R00420, EC 5.1.3.14). Catalysed by UDP-N-acetylglucosamine 2-epimerase (non-hydrolysing): mnaA (CBF_0176).
D-Mannose 1-phosphate <=> GDP-mannose. GTP + D-Mannose 1-phosphate <=> Diphosphate + GDP-mannose (R00885, EC 2.7.7.13). Catalysed by mannose-1-phosphate guanylyltransferase: CBF_0130.
D-Glucose 1-phosphate <=> UDP-glucose. UTP + D-Glucose 1-phosphate <=> Diphosphate + UDP-glucose (R00289, EC 2.7.7.9). Catalysed by UTP--glucose-1-phosphate uridylyltransferase: galU (CBF_3161).
N-Acetyl-alpha-D-glucosamine 1-phosphate => UDP-N-acetyl-alpha-D-glucosamine. UTP + N-Acetyl-alpha-D-glucosamine 1-phosphate <=> Diphosphate + UDP-N-acetyl-alpha-D-glucosamine (R00416, EC 2.7.7.23). Catalysed by bifunctional UDP-N-acetylglucosamine pyrophosphorylase / glucosamine-1-phosphate N-acetyltransferase: glmU (CBF_3732).
